A KEGG organism pathway
Organism: Brevundimonas sp. LM2 (Prokaryotes > Bacteria > Alphaproteobacteria > Brevundimonas)
The steps and any description are KEGG's general ones. This genome's genes are matched to them by orthology.

Reaction sequence 1 (genes listed for only part of it):
1. Pyruvate => (R)-2-Methylmalate. Reaction R07399. No gene is listed for this step.
2. (R)-2-Methylmalate <=> 2-Methylmaleate. (R)-2-Methylmalate <=> 2-Methylmaleate + H2O (R03896, EC 4.2.1.35). Catalysed by 3-isopropylmalate/(R)-2-methylmalate dehydratase large subunit: BZG35_15650; 3-isopropylmalate/(R)-2-methylmalate dehydratase small subunit: BZG35_15645.
3. 2-Methylmaleate <=> D-erythro-3-Methylmalate. 2-Methylmaleate + H2O <=> D-erythro-3-Methylmalate (R03898, EC 4.2.1.35). Catalysed by 3-isopropylmalate/(R)-2-methylmalate dehydratase large subunit: BZG35_15650; 3-isopropylmalate/(R)-2-methylmalate dehydratase small subunit: BZG35_15645.
4. D-erythro-3-Methylmalate <=> 2-Oxobutanoate. 2-Oxobutanoate + CO2 + NADH + H+ <=> D-erythro-3-Methylmalate + NAD+ (R00994, EC 1.1.1.85). Catalysed by 3-isopropylmalate dehydrogenase: BZG35_15640.

Further reactions:
  Pyruvate => (S)-2-Acetolactate. (S)-2-Acetolactate + CO2 <=> 2 Pyruvate (R00226, EC 2.2.1.6). Catalysed by acetolactate synthase I/II/III large subunit: BZG35_15945, BZG35_10685, BZG35_15665; acetolactate synthase I/III small subunit: BZG35_15660.
  Itaconate <=> Itaconyl-CoA. ATP + Itaconate + CoA <=> ADP + Orthophosphate + Itaconyl-CoA (R02404, EC 6.2.1.5). Catalysed by succinyl-CoA synthetase alpha subunit: BZG35_02705; succinyl-CoA synthetase beta subunit: BZG35_02685.

Name of this pathway: C5-Branched dibasic acid metabolism - Brevundimonas sp. LM2
KEGG pathway brl00660
Class: Metabolism > Carbohydrate metabolism
